Novobiocin biosynthesis in Staphylococcus aureus (strain NCTC 8325)
Subsystem of Path2Models BMID000000141098, a genome-scale metabolic model of Staphylococcus aureus (strain NCTC 8325). It holds 2 reactions and 3 genes.
The model assigns no subsystems; reactions are grouped by the KEGG pathway of their KEGG reaction, so a group may be only a fragment of its pathway. Arrows are two-way because the pipeline did not curate directions.

1. L-tyrosine:2-oxoglutarate aminotransferase (MNXR32524_i), EC 2.6.1.1, 2.6.1.5, 2.6.1.57, 2.6.1.9
   2-oxoglutarate + L-tyrosine zwitterion <-> 3-(4-hydroxyphenyl)pyruvate + L-glutamate  (intracellular)
   Genes: SAOUHSC_00733 or SAOUHSC_03012

2. Prephenate:NAD+ oxidoreductase(decarboxylating) (MNXR4402_i), EC 1.3.1.12, 1.3.1.43, 1.3.1.52
   prephenate + NAD(+) <-> NADH(2-) + CO(2) + 3-(4-hydroxyphenyl)pyruvate  (intracellular)
   Genes: SAOUHSC_01364

Genes: SAOUHSC_00733, SAOUHSC_03012, SAOUHSC_01364